Valine, leucine and isoleucine degradation in an organism or community that the file does not name
Subsystem of SRR22360844_bin.10 (ParkinsonLab/Chicken_microbiome), a genome-scale metabolic model of an organism or community that the file does not name. It holds 4 reactions.
The model file names no subsystems; reactions are grouped by the subsystem or pathway that their identifiers have in BiGG, VMH, KEGG or MetaCyc, so a group may be only a fragment of its pathway.

1. acetyl-CoA:propanoyl-CoA 2-C-acetyltransferase, EC 2.3.1.16
   Acetyl-CoA + Propionyl-CoA <=> CoA + 2-Methylacetoacetyl-CoA  (cytosol)

2. (2S,3S)-3-hydroxy-2-methylbutanoyl-CoA:NAD+ oxidoreductase, EC 1.1.1.178
   NAD + 2-methyl-3-hydroxy-butyryl-CoA <=> H+ + NADH + 2-Methylacetoacetyl-CoA  (cytosol)

3. L-Leucine:2-oxoglutarate aminotransferase, EC 2.6.1.42, 2.6.1.6, 2.6.1.67
   L-Leucine + 2-Oxoglutarate <=> L-Glutamate + 4MOP  (cytosol)

4. (2S,3S)-3-Hydroxy-2-methylbutanoyl-CoA hydro-liase, EC 4.2.1.17
   2-methyl-3-hydroxy-butyryl-CoA <=> H2O + Tiglyl-CoA  (cytosol)